Acidobacteriota (hariszaf/metabolic_toy_model): Citrate cycle (TCA cycle)
Organism: an organism or community that the file does not name
12 reactions and 11 genes.
The model file names no subsystems; reactions are grouped by the subsystem or pathway that their identifiers have in BiGG, VMH, KEGG or MetaCyc, so a group may be only a fragment of its pathway.

1. Pyruvate:carbon-dioxide ligase (ADP-forming), EC 6.4.1.1
   ATP + Pyruvate + H2CO3 → ADP + Phosphate + Oxaloacetate + H+  (cytosol)
   Genes: ENSB:IfHGPvAv8IN3dVG

2. (S)-malate:NAD+ oxidoreductase, EC 1.1.1.299, 1.1.1.37
   NAD + L-Malate ⇌ NADH + Oxaloacetate + H+  (cytosol)
   Genes: ENSB:F6-4eS_XyJ8yNGW

3. acetyl-CoA:oxaloacetate C-acetyltransferase (thioester-hydrolysing), EC 2.3.3.1, 2.3.3.16, 2.3.3.3
   H2O + Acetyl-CoA + Oxaloacetate → CoA + H+ + Citrate  (cytosol)
   Genes: ENSB:YbXLT0Go64UXpjO

4. citrate hydro-lyase (cis-aconitate-forming), EC 4.2.1.3, 4.2.1.4
   Citrate ⇌ H2O + cis-Aconitate  (cytosol)
   Genes: ENSB:ptcI77YhjPde1Ou

5. isocitrate hydro-lyase (cis-aconitate-forming), EC 4.2.1.3
   Isocitrate ⇌ H2O + cis-Aconitate  (cytosol)
   Genes: ENSB:ptcI77YhjPde1Ou

6. Succinate:CoA ligase (ADP-forming), EC 6.2.1.5
   ATP + CoA + Succinate → ADP + Phosphate + Succinyl-CoA  (cytosol)
   Genes: ENSB:gxLBaZ1WDM14A_N and ENSB:aCC14v80ySIbnGF

7. (S)-malate hydro-lyase (fumarate-forming), EC 4.2.1.2
   L-Malate ⇌ H2O + Fumarate  (cytosol)
   Genes: ENSB:_2Z9GSuZJUQ1RlO

8. Isocitrate:NADP+ oxidoreductase (decarboxylating), EC 1.1.1.42
   NADP + Isocitrate ⇌ NADPH + H+ + Oxalosuccinate  (cytosol)
   Genes: ENSB:tJgJtsHbRvMHKXZ

9. oxalosuccinate carboxy-lyase (2-oxoglutarate-forming), EC 1.1.1.42, 4.1.1.-
   H+ + Oxalosuccinate → CO2 + 2-Oxoglutarate  (cytosol)
   Genes: ENSB:tJgJtsHbRvMHKXZ

10. 2-Oxoglutarate:Thiamin diphosphate 2-oxidoreductase(decarboxylating, EC 1.2.4.2
   2-Oxoglutarate + TPP + H+ → CO2 + 3-Carboxy-1-hydroxypropyl-ThPP  (cytosol)
   Genes: ENSB:4ezW8r-85VvK1L6

11. 3-Carboxy-1-hydroxypropyl-ThPP:lipoamde, EC 1.2.4.2
   Lipoamide + 3-Carboxy-1-hydroxypropyl-ThPP ⇌ TPP + S-Succinyldihydrolipoamide  (cytosol)
   Genes: ENSB:4ezW8r-85VvK1L6

12. 2-oxoglutarate:ferredoxin oxidoreductase (decarboxylating), EC 1.2.7.3
   CoA + 2-Oxoglutarate + 2 Oxidizedferredoxin → CO2 + H+ + Succinyl-CoA + 2 Reducedferredoxin  (cytosol)
   Genes: ENSB:f_YnyMosEjGUoPu or ENSB:GSwQaBVHErawVit or ENSB:GSwQaBVHErawVit

Genes: ENSB:tJgJtsHbRvMHKXZ, ENSB:4ezW8r-85VvK1L6, ENSB:IfHGPvAv8IN3dVG, ENSB:F6-4eS_XyJ8yNGW, ENSB:gxLBaZ1WDM14A_N, ENSB:aCC14v80ySIbnGF, ENSB:_2Z9GSuZJUQ1RlO, ENSB:ptcI77YhjPde1Ou, ENSB:YbXLT0Go64UXpjO, ENSB:f_YnyMosEjGUoPu, ENSB:GSwQaBVHErawVit